1196180.3 (emmamglass/PATHGENN): Folate biosynthesis
Organism: Listeria monocytogenes serotype 1/2a str. 02-5993
14 reactions and 11 genes.
The model file names no subsystems; reactions are grouped by the subsystem or pathway that their identifiers have in BiGG, VMH, KEGG or MetaCyc, so a group may be only a fragment of its pathway.
The model names genes by KEGG entries, such as lmn:LM5578_0109. These are probably homologs, not this organism's own genes.

1. Aminodeoxychorismate Synthase (rxn20499_c), EC 2.6.1.85
   Chorismate + L-Glutamine <=> ADC + L-Glutamate  (cytosol)
   Genes: lmn:LM5578_0109 or hco:LOKO_02855

2. 7,8-dihydrofolate synthetase (rxn19488_c), EC 6.3.2.12, 6.3.2.17
   Dihydropteroate + ATP + L-Glutamate => ADP + Phosphate + H+ + Dihydrofolate  (cytosol)
   Genes: lmn:LM5578_1697

3. Aminodeoxychorismate Lyase (rxn19071_c), EC 4.1.3.38
   ADC => ABEE + Pyruvate + H+  (cytosol)
   Genes: lmn:LM5578_0109

4. (2-amino-4-hydroxy-7,8-dihydropteridin-6-yl)methyl-diphosphate:4-aminobenzoate 2-amino-4-hydroxydihydropteridine-6-methenyltransferase (rxn30380_c), EC 2.5.1.15
   2-Amino-4-hydroxy-6-hydroxymethyl-7-8-dihydropteridinediphosphate + ABEE => PPi + Dihydropteroate  (cytosol)
   Genes: lmn:LM5578_2793

5. 2-Amino-4-hydroxy-6-hydroxymethyl-7,8-dihydropteridine:4- (rxn30369_c), EC 2.5.1.15
   6-hydroxymethyl dihydropterin + ABEE <=> H2O + Dihydropteroate  (cytosol)
   Genes: lmn:LM5578_2793

6. Gtp 8,9-Hydrolase (rxn00302_c), EC 3.5.4.16
   H2O + GTP => Formamidopyrimidine nucleoside triphosphate + H+  (cytosol)
   Genes: lmo:lmo1933 or fmo:C4N19_01830

7. Formamidopyrimidine Nucleoside Triphosphate Amidohydrolase (rxn03419_c), EC 3.5.4.16
   H2O + Formamidopyrimidine nucleoside triphosphate <=> 2,5-Diaminopyrimidine nucleoside triphosphate + Formate + H+  (cytosol)
   Genes: lmo:lmo1933 or fmo:C4N19_01830

8. 2,5-Diaminopyrimidine Nucleoside Triphosphate Mutase (rxn03421_c), EC 3.5.4.16
   2,5-Diaminopyrimidine nucleoside triphosphate <=> 2,5-Diamino-6-(5'-triphosphoryl-3',4'-trihydroxy-2'-oxopentyl)- amino-4-oxopyrimidine  (cytosol)
   Genes: lmo:lmo1933 or fmo:C4N19_01830

9. 2-Amino-4-Hydroxy-6-(Erythro-1,2,3-Trihydroxypropyl) Dihydropteridine Triphosphate Hydrolase (rxn03174_c), EC 3.5.4.16
   2,5-Diamino-6-(5'-triphosphoryl-3',4'-trihydroxy-2'-oxopentyl)- amino-4-oxopyrimidine => H2O + 7,8-Dihydroneopterin 3'-triphosphate  (cytosol)
   Genes: lmo:lmo1933 or fmo:C4N19_01830

10. 2-Amino-4-Hydroxy-6-(Erythro-1,2,3-Trihydroxypropyl) Dihydropteridine Triphosphate Phosphohydrolase (Alkaline Optimum) (rxn03167_c), EC 3.1.3.1
   7,8-Dihydroneopterin 3'-triphosphate + 3 H2O => Dihydroneopterin + 3 Phosphate + 2 H+  (cytosol)
   Genes: llm:llmg_1854

11. Dihydroneopterin Aldolase (rxn30368_c), EC 4.1.2.25
   Dihydroneopterin <=> Glycolaldehyde + 6-hydroxymethyl dihydropterin  (cytosol)
   Genes: lmo:lmo0225

12. 2-amino-4-hydroxy-6-hydroxymethyldihydropteridine diphosphokinase (rxn30396_c), EC 2.7.6.3
   ATP + 6-hydroxymethyl dihydropterin <=> AMP + 2 H+ + 2-Amino-4-hydroxy-6-hydroxymethyl-7-8-dihydropteridinediphosphate  (cytosol)
   Genes: lmo:lmo0226

13. Dihydroneopterin triphosphate pyrophosphatase (rxn03173_c), EC 3.6.1.-, 3.6.1.67
   H2O + 7,8-Dihydroneopterin 3'-triphosphate => Dihydroneopterin phosphate + PPi + H+  (cytosol)
   Genes: nit:NAL212_2038

14. Molybdenum Cofactor Biosynthesis Protein 1 (rxn24829_c), EC 4.1.99.18
   H2O + GTP => 8-amino-2,12,12-trihydroxy-4,4a,5a,6,9,10,11,11a,12,12a-decahydro-[1,3,2]dioxaphosphinino[4',5':5,6]pyrano[3,2-g]pteridine 2-oxide + PPi + H+  (cytosol)
   Genes: lmo:lmo1047

Genes: lmn:LM5578_0109, hco:LOKO_02855, llm:llmg_1854, lmn:LM5578_1697, lmo:lmo1933, fmo:C4N19_01830, lmn:LM5578_2793, nit:NAL212_2038, lmo:lmo1047, lmo:lmo0226, lmo:lmo0225